Vitamin B6 metabolism in an organism or community that the file does not name
Subsystem of Automatically generated from KEGG database (eljungqvist/eciGEL), a genome-scale metabolic model of an organism or community that the file does not name. It holds 9 reactions and 7 genes.

- H2O + NAD+ + D-Erythrose 4-phosphate -> NADH + 2 H+ + 4-Phospho-D-erythronate in the cytosol. D-erythrose 4-phosphate:NAD+ oxidoreductase (EC 1.2.1.72), encoded by IB49_05520. Included by getKEGGModelForOrganism (using HMMs)
- L-Glutamine + D-Glyceraldehyde 3-phosphate + D-Ribulose 5-phosphate -> 3 H2O + Orthophosphate + Pyridoxal phosphate + L-Glutamate + H+ in the cytosol. D-ribulose 5-phosphate,D-glyceraldehyde 3-phosphate pyridoxal 5'-phosphate-lyase (EC 4.3.3.6), encoded by IB49_10225. Included by getKEGGModelForOrganism (using HMMs)
- L-Glutamate + 2-Oxo-3-hydroxy-4-phosphobutanoate -> 2-Oxoglutarate + O-Phospho-4-hydroxy-L-threonine in the cytosol. O-Phospho-4-hydroxy-L-threonine:2-oxoglutarate aminotransferase (reversible) (EC 2.6.1.52), encoded by IB49_13520. Included by getKEGGModelForOrganism (using HMMs)
- 2-Oxoglutarate + O-Phospho-4-hydroxy-L-threonine -> L-Glutamate + 2-Oxo-3-hydroxy-4-phosphobutanoate in the cytosol. O-Phospho-4-hydroxy-L-threonine:2-oxoglutarate aminotransferase (EC 2.6.1.52), encoded by IB49_13520. Included by getKEGGModelForOrganism (using HMMs)
- H2O + O-Phospho-4-hydroxy-L-threonine -> Orthophosphate + 4-Hydroxy-L-threonine in the cytosol. O-Phospho-4-hydroxy-L-threonine phospho-lyase (adding water) (EC 4.2.3.1), encoded by IB49_06915. Included by getKEGGModelForOrganism (using HMMs)
- H2O + O-Phospho-4-hydroxy-L-threonine -> Orthophosphate + 4-Hydroxy-L-threonine in the cytosol. O-Phospho-4-hydroxy-L-threonine phospho-lyase (adding water) (EC 4.2.3.1), encoded by IB49_00840. Included by getKEGGModelForOrganism (using HMMs)
- L-Glutamine + D-Glyceraldehyde 3-phosphate + D-Ribulose 5-phosphate -> 3 H2O + Orthophosphate + Pyridoxal phosphate + L-Glutamate + H+ in the cytosol. D-ribulose 5-phosphate,D-glyceraldehyde 3-phosphate pyridoxal 5'-phosphate-lyase (EC 4.3.3.6), encoded by IB49_10230. Included by getKEGGModelForOrganism (using HMMs)
- NADP+ + Pyridoxine -> NADPH + H+ + Pyridoxal in the cytosol. Pyridoxine:NADP+ 4-oxidoreductase (EC 1.1.1.65), encoded by IB49_01780. Included by getKEGGModelForOrganism (using HMMs)
- NADPH + H+ + Pyridoxal -> NADP+ + Pyridoxine in the cytosol. Pyridoxine:NADP+ 4-oxidoreductase (reversible) (EC 1.1.1.65), encoded by IB49_01780. Included by getKEGGModelForOrganism (using HMMs)

Genes: IB49_01780, IB49_05520, IB49_13520, IB49_06915, IB49_00840, IB49_10225, IB49_10230